One subsystem of 17428 (SBRG/Pseudomonas_putida_GEMs), a genome-scale metabolic model of an organism or community that the file does not name: 3 reactions and 5 genes.
The model file names no subsystems; reactions are grouped by the subsystem or pathway that their identifiers have in BiGG, VMH, KEGG or MetaCyc, so a group may be only a fragment of its pathway.

reaction | equation | compartment | EC | gene rule | PMID
pyruvate carboxylase | ATP + Bicarbonate + Pyruvate → ADP + H+ + Oxaloacetate + Phosphate | cytosol | 6.4.1.1 | PP_5347 and PP_5346 | -
Pyruvate dehydrogenase dihydrolipoamide dehydrogenase reversible | Dihydrolipoamide + NAD+ ⇌ H+ + Lipoamide + NADH | cytosol | 1.8.1.4 | lpd or lpdG | -
oxoglutarate dehydrogenase lipoamide | 2-Oxoglutarate + H+ + Lipoamide → CO2 + S Succinyldihydrolipoamide | cytosol | 1.2.4.2 | sucA | -

Genes: PP_5347, PP_5346, lpd, lpdG, sucA

Subsystem: TCA cycle